One subsystem of iJSPpropionicus (Fxe/biomodels), a genome-scale metabolic model of an organism or community that the file does not name: 3 reactions and 1 gene.
The model file names no subsystems; reactions are grouped by the subsystem or pathway that their identifiers have in BiGG, VMH, KEGG or MetaCyc, so a group may be only a fragment of its pathway.

1. fatty-acyl-ACP hydrolase, EC 3.1.2.14
   H2O + ocdACP <-> ACP + H+ + Octadecanoate (n-C18:0)
   Genes: Ppro_3087

2. fatty-acyl-ACP hydrolase, EC 3.1.2.14
   H2O + Cis-octadec-11-enoyl-[acyl-carrier protein] (n-C18:1) <-> ACP + H+ + Octadecenoate (n-C18:1)
   Genes: Ppro_3087

3. fatty-acyl-ACP hydrolase
   H2O + Octadecynoyl ACP n C182ACP C29H51N2O8PRS <-> ACP + H+ + Octadecadienoate n C182 C18H31O2
   Genes: Ppro_3087

Subsystem: Fatty Acid Metabolism